Pathway: Degradation of aromatic compounds - Aestuariibaculum sp. YM273
KEGG pathway aest01220
Organism: Aestuariibaculum sp. YM273 (Prokaryotes > Bacteria > Bacteroidota > Aestuariibaculum)
Derived from the reference map by orthology, which does not show that the pathway is active here.
Class: Pathway map

Reactions:
  2-Hydroxymuconate semialdehyde => 2-Hydroxymuconate. 2-Hydroxymuconate semialdehyde + NAD+ + H2O <=> 2-Hydroxymuconate + NADH + H+ (R02762, EC 1.2.1.85). Catalysed by aminomuconate-semialdehyde/2-hydroxymuconate-6-semialdehyde dehydrogenase: RBH94_09730.
  2-Hydroxy-5-methyl-cis,cis-muconic semialdehyde => 2-Hydroxy-5-methyl-cis,cis-muconate. 2-Hydroxy-5-methyl-cis,cis-muconic semialdehyde + NAD+ + H2O <=> 2-Hydroxy-5-methyl-cis,cis-muconate + NADH + H+ (R05353, EC 1.2.1.85). Catalysed by aminomuconate-semialdehyde/2-hydroxymuconate-6-semialdehyde dehydrogenase: RBH94_09730.
  2-Hydroxy-6-ketononatrienedioate => 2-Hydroxy-2,4-pentadienoate. 2-Hydroxy-6-ketononatrienedioate + H2O <=> 2-Hydroxy-2,4-pentadienoate + Fumarate (R06789, EC 3.7.1.14). Catalysed by 2-hydroxy-6-oxonona-2,4-dienedioate hydrolase: RBH94_09240.
  5-Carboxymethyl-2-hydroxymuconate <=> 5-Carboxy-2-oxohept-3-enedioate (R04379, EC 5.3.3.10). Catalysed by 5-carboxymethyl-2-hydroxymuconate isomerase: RBH94_11975.
  Succinate + 2-Hydroxy-2,4-pentadienoate => 2-Hydroxy-6-oxonona-2,4-diene-1,9-dioate. 2-Hydroxy-2,4-pentadienoate + Succinate <=> 2-Hydroxy-6-oxonona-2,4-diene-1,9-dioate + H2O (R02603, EC 3.7.1.14). Catalysed by 2-hydroxy-6-oxonona-2,4-dienedioate hydrolase: RBH94_09240.
  3,4-Dihydroxybenzoate => 3-Carboxy-cis,cis-muconate. 3,4-Dihydroxybenzoate + Oxygen <=> 3-Carboxy-cis,cis-muconate (R01631, EC 1.13.11.3). Catalysed by protocatechuate 3,4-dioxygenase, alpha subunit: RBH94_13490.
